Cardiolipin Biosynthesis CL(i-12:0/i-19:0/a-15:0/a-17:0) (SMP0053363, PW054271)

Organism: Homo sapiens
Category: Disease

Summary:
Cardiolipin (CL) is an important component of the inner mitochondrial membrane where it constitutes about 20% of the total lipid composition. It is essential for the optimal function of numerous enzymes that are involved in mitochondrial energy metabolism. (Wikipedia) Cardiolipin biosynthesis occurs mainly in the mitochondria, but there also exists an alternative synthesis route for CDP-diacylglycerol that takes place in the endoplasmic reticulum. This second route may supplement this pathway. All membrane-localized enzymes are coloured dark green in the image. First, dihydroxyacetone phosphate (or glycerone phosphate) from glycolysis is used by the cytosolic enzyme glycerol-3-phosphate dehydrogenase [NAD(+)] to synthesize sn-glycerol 3-phosphate. Second, the mitochondrial outer membrane enzyme glycerol-3-phosphate acyltransferase esterifies an acyl-group to the sn-1 position of sn-glycerol 3-phosphate to form 1-acyl-sn-glycerol 3-phosphate (lysophosphatidic acid or LPA). Third, the enzyme 1-acyl-sn-glycerol-3-phosphate acyltransferase converts LPA into phosphatidic acid (PA or 1,2-diacyl-sn-glycerol 3-phosphate) by esterifying an acyl-group to the sn-2 position of the glycerol backbone. PA is then transferred to the inner mitochondrial membrane to continue cardiolipin synthesis. Fourth, magnesium-dependent phosphatidate cytidylyltransferase catalyzes the conversion of PA into CDP-diacylglycerol. Fifth, CDP-diacylglycerol--glycerol-3-phosphate 3-phosphatidyltransferase synthesizes phosphatidylglycerophosphate (PGP). Sixth, phosphatidylglycerophosphatase and protein-tyrosine phosphatase dephosphorylates PGP to form phosphatidylglycerol (PG). Last, cardiolipin synthase catalyzes the synthesis of cardiolipin by transferring a phosphatidyl group from a second CDP-diacylglycerol to PG. It requires a divalent metal cation cofactor. Newly synthesized cardiolipins undergo remodeling, a process carried out by the enzyme tafazzin. A mutated tafazzin gene disrupts this post-synthetic remodeling and causes Barth syndrome (BTHS), an X-linked human disease (PMID: 16973164). BTHS patients seem to lack acyl specificity and consequently, many potential cardiolipin species can exist (PMID: 16226238).

Proteins:
Phosphatidate cytidylyltransferase 2 (CDS2, O95674); Cardiolipin synthase (CRLS1, Q9UJA2); CDP-diacylglycerol--glycerol-3-phosphate 3-phosphatidyltransferase, mitochondrial (PGS1, Q32NB8); Glycerol-3-phosphate acyltransferase 1, mitochondrial (GPAM, Q9HCL2); Glycerol-3-phosphate dehydrogenase [NAD(+)], cytoplasmic (GPD1, P21695); Phosphatidylglycerophosphatase and protein-tyrosine phosphatase 1 (PTPMT1, Q8WUK0); 1-acyl-sn-glycerol-3-phosphate acyltransferase epsilon (AGPAT5, Q9NUQ2)

Metabolites:
CDP-DG(a-15:0/a-17:0); CDP-DG(i-12:0/i-19:0); CL(i-12:0/i-19:0/a-15:0/a-17:0); Coenzyme A; Cytidine monophosphate; Cytidine triphosphate; Dihydroxyacetone phosphate; Glycerol 3-phosphate; Hydrogen Ion; Isododecanoyl-CoA; Isononadecanoyl-CoA; LPA(i-12:0/0:0); NAD; NADH; PA(i-12:0/i-19:0); PG(i-12:0/i-19:0); PGP(i-12:0/i-19:0); Phosphate; Pyrophosphate; Water

Reactions:
1. NADH + Dihydroxyacetone phosphate + Hydrogen Ion => NAD + Glycerol 3-phosphate; enzyme: Glycerol-3-phosphate dehydrogenase [NAD(+)], cytoplasmic (GPD1)
2. Isododecanoyl-CoA + Glycerol 3-phosphate => Coenzyme A + LPA(i-12:0/0:0); enzyme: Glycerol-3-phosphate acyltransferase 1, mitochondrial (GPAM)
3. LPA(i-12:0/0:0) + Isononadecanoyl-CoA => Coenzyme A + PA(i-12:0/i-19:0); enzyme: 1-acyl-sn-glycerol-3-phosphate acyltransferase epsilon (AGPAT5)
4. Cytidine triphosphate + PA(i-12:0/i-19:0) => CDP-DG(i-12:0/i-19:0) + Pyrophosphate; enzyme: Phosphatidate cytidylyltransferase 2 (CDS2); EC 2.7.7.41
5. CDP-DG(i-12:0/i-19:0) + Glycerol 3-phosphate => Cytidine monophosphate + PGP(i-12:0/i-19:0); enzyme: CDP-diacylglycerol--glycerol-3-phosphate 3-phosphatidyltransferase, mitochondrial (PGS1); EC 2.7.8.5
6. Water + PGP(i-12:0/i-19:0) => PG(i-12:0/i-19:0) + Phosphate; enzyme: Phosphatidylglycerophosphatase and protein-tyrosine phosphatase 1 (PTPMT1)
7. CDP-DG(a-15:0/a-17:0) + PG(i-12:0/i-19:0) => Cytidine monophosphate + CL(i-12:0/i-19:0/a-15:0/a-17:0); enzyme: Cardiolipin synthase (CRLS1)

Linked pathways:
Glycolysis via Dihydroxyacetone phosphate

References:
PMID 16678169, PMID 21173190, PMID 22409430, PMID 18238778, PMID 16460752, PMID 24549054, PMID 7772607, PMID 14702039, PMID 17974005